azospira_genomic (mishakula-group/community_sampling): phosphopantothenate biosynthesis II
Organism: an organism or community that the file does not name
3 reactions and 1 gene.
The model file names no subsystems; reactions are grouped by the subsystem or pathway that their identifiers have in BiGG, VMH, KEGG or MetaCyc, so a group may be only a fragment of its pathway.

1. ATP:pantothenate 4'-phosphotransferase, EC 2.7.1.33
   ATP0 [oryzae_c] + Pantetheine0 [oryzae_c] + 0.01 oryzae_APNPT_oryzae_c upper bound [fraction_reaction] -> H+0 [oryzae_c] + ADP0 [oryzae_c] + Phosphopantetheine0 [oryzae_c]
   Genes: oryzae_NC_016616_1_1086552_1087307

2. ATP:pantothenate 4'-phosphotransferase, EC 2.7.1.33
   ATP0 [oryzae_c] + N-Pantothenoylcysteine0 [oryzae_c] + 0.01 oryzae_APCPT_oryzae_c upper bound [fraction_reaction] -> H+0 [oryzae_c] + ADP0 [oryzae_c] + (R)-4'-Phosphopantothenoyl-Lysteine0 [oryzae_c]
   Genes: oryzae_NC_016616_1_1086552_1087307

3. ATP:pantothenate 4'-phosphotransferase, EC 2.7.1.33
   ATP0 [oryzae_c] + PAN0 [oryzae_c] + 0.01 oryzae_PNTK_oryzae_c upper bound [fraction_reaction] -> H+0 [oryzae_c] + ADP0 [oryzae_c] + 4-phosphopantothenate0 [oryzae_c]
   Genes: oryzae_NC_016616_1_1086552_1087307